Lysine degradation in Streptococcus thermophilus (strain ATCC BAA-491 / LMD-9)
Subsystem of Path2Models BMID000000140502, a genome-scale metabolic model of Streptococcus thermophilus (strain ATCC BAA-491 / LMD-9). It holds 1 reaction.
The model assigns no subsystems; reactions are grouped by the KEGG pathway of their KEGG reaction, so a group may be only a fragment of its pathway. Arrows are two-way because the pipeline did not curate directions.

1. (S)-3-Hydroxybutanoyl-CoA hydro-lyase (MNXR1863_i), EC 4.2.1.-, 4.2.1.116, 4.2.1.17, 4.2.1.55
   H2O + crotonoyl-CoA(4-) <=> (S)-3-hydroxybutanoyl-CoA(4-)  (intracellular)